Nicotinate and nicotinamide metabolism in Archaeoglobus profundus (strain DSM 5631 / JCM 9629 / NBRC 100127 / Av18)
Subsystem of Path2Models BMID000000141440, a genome-scale metabolic model of Archaeoglobus profundus (strain DSM 5631 / JCM 9629 / NBRC 100127 / Av18). It holds 10 reactions and 10 genes.
The model assigns no subsystems; reactions are grouped by the KEGG pathway of their KEGG reaction, so a group may be only a fragment of its pathway. Arrows are two-way because the pipeline did not curate directions.

- H(+) + nicotinate + 5-phosphoribosyl diphosphate ⇌ diphosphate(3-) + nicotinate beta-D-ribonucleotide in the intracellular. Nicotinate D-ribonucleotide:diphosphate phosphoribosyltransferase (EC 2.4.2.11), encoded by ARCPR_RS00090 [Arcpr_0018].
- nicotinate beta-D-ribonucleotide + H2O ⇌ beta-D-ribosylnicotinate + phosphate in the intracellular. Nicotinate D-ribonucleotide phosphohydrolase (EC 3.1.3.5), encoded by surE [Arcpr_0872].
- H(+) + nicotinate beta-D-ribonucleotide + ATP ⇌ diphosphate(3-) + deamido-NAD(2-) in the intracellular. ATP:nicotinamide-nucleotide adenylyltransferase (EC 2.7.7.1, 2.7.7.18), encoded by ARCPR_RS07140 [Arcpr_1425].
- H(+) + diphosphate(3-) + AMP + NAD(+) ⇌ NH4(+) + ATP + deamido-NAD(2-) in the intracellular. deamido-NAD+:ammonia ligase (AMP-forming) (EC 6.3.1.5, 6.3.5.1), encoded by nadE [Arcpr_1468] or MetaCyc_GJI1_1515_MONOMER.
- H2O + ATP + deamido-NAD(2-) + L-glutamine zwitterion ⇌ H(+) + diphosphate(3-) + AMP + NAD(+) + L-glutamate in the intracellular. Deamido-NAD+:L-glutamine amido-ligase (AMP-forming) (EC 6.3.1.5, 6.3.5.1), encoded by nadE [Arcpr_1468].
- H(+) + ATP + beta-nicotinamide D-ribonucleotide ⇌ diphosphate(3-) + NAD(+) in the intracellular. ATP:nicotinamide-nucleotide adenylyltransferase (EC 2.7.7.1, 2.7.7.18), encoded by ARCPR_RS07140 [Arcpr_1425] or MetaCyc_GJI1_1471_MONOMER.
- H(+) + NADP(+) + ADP ⇌ ATP + NAD(+) in the intracellular. ATP:NAD+ 2'-phosphotransferase (EC 2.7.1.23), encoded by ARCPR_RS07695 [Arcpr_1539] or MetaCyc_GJI1_1587_MONOMER.
- NADPH + NAD(+) ⇌ NADH(2-) + NADP(+) in the intracellular. NADPH:NAD+ oxidoreductase (EC 1.6.1.1, 1.6.1.2), encoded by ARCPR_RS07695 [Arcpr_1539].
- 2 H(+) + 5-phosphoribosyl diphosphate + quinolinate(2-) ⇌ diphosphate(3-) + CO(2) + nicotinate beta-D-ribonucleotide in the intracellular. Nicotinate-nucleotide:pyrophosphate phosphoribosyltransferase (carboxylating) (EC 2.4.2.19), encoded by MetaCyc_GJI1_19_MONOMER.
- H2O + beta-nicotinamide D-ribonucleotide ⇌ beta-nicotinamide D-riboside + phosphate in the intracellular. Nicotinamide ribonucleotide phosphohydrolase (EC 3.1.3.5), encoded by surE [Arcpr_0872] or MetaCyc_GJI1_891_MONOMER.